Starch and sucrose metabolism in Escherichia coli DEC5C
Subsystem of AGORA2 Escherichia coli DEC5C, a genome-scale metabolic model of Escherichia coli DEC5C, version 2.01. It holds 26 reactions and 28 genes.

1. 1,4-beta-D-Glucan glucohydrolase, EC 3.2.1.21
   cellobiose + H2O → 2 D-glucose  (cytosol)
   Genes: WP_000871482.1

2. beta-glucosidase (methyl-alpha-D-glucoside), EC 3.2.1.21
   H2O + alpha-Methyl-D-glucoside ⇌ D-glucose + methanol  (cytosol)
   Genes: WP_000871482.1

3. beta-glucosidase, EC 3.2.1.21
   H2O + beta-Methylglucoside ⇌ D-glucose + methanol  (cytosol)
   Genes: WP_000871482.1

4. Maltose phosphorylase, EC 2.4.1.8
   Maltose + phosphate ⇌ beta D-Glucose 1-phosphate + D-glucose  (cytosol)
   Genes: BC01_RS09345 and BC01_RS09345

5. alpha,alpha-Trehalose:orthophosphate beta-D-glucosyltransferase, EC 2.4.1.64
   phosphate + Trehalose ⇌ beta D-Glucose 1-phosphate + D-glucose  (cytosol)
   Genes: BC01_RS09345 and BC01_RS09345

6. Sucrose:sucrose 1F-beta-D-fructosyltransferase
   2 Sucrose ⇌ 1F-beta-D-Fructosylsucrose + D-glucose  (cytosol)
   Genes: WP_001359716.1 or BC01_RS06820

7. beta-glucoside kinase, cellobiose kinase
   ATP + cellobiose → 6-Phospho-beta-D-glucosyl-(1,4)-D-glucose + ADP + H+  (cytosol)
   Genes: WP_001116570.1 or BC01_RS07845

8. glycogen synthase (ADPGlc), EC 2.4.1.21
   ADP alpha-D-glucoside(2-) → ADP + Glycogen + H+  (cytosol)
   Genes: BC01_RS21140

9. glycogen phosphorylase
   Glycogen + phosphate → D-Glucose 1-phosphate  (cytosol)
   Genes: BC01_RS21065 or (BC01_RS21135 or WP_000993449.1 or WP_000081903.1)

10. 3 phospho D glyceroyl phosphate alpha D glucose 1 phosphate 6 phosphotransferase
   3-Phospho-D-glyceroyl phosphate + D-Glucose 1-phosphate → 3-Phospho-D-glycerate + Alpha-D-Glucose 1,6-bisphosphate  (cytosol)
   Genes: BC01_RS24400

11. D Glucose 1 phosphate D glucose 1 phosphate 6 phosphotransferase irreversible
   2 D-Glucose 1-phosphate + H+ → Alpha-D-Glucose 1,6-bisphosphate + D-glucose  (cytosol)
   Genes: WP_001301733.1

12. Maltodextrin phosphorylase (maltopentaose), EC 2.4.1.1
   maltopentaose + phosphate ⇌ D-Glucose 1-phosphate + Maltotetraose  (cytosol)
   Genes: BC01_RS21065

13. Maltodextrin phosphorylase (maltohexaose), EC 2.4.1.1
   Maltohexaose + phosphate ⇌ D-Glucose 1-phosphate + maltopentaose  (cytosol)
   Genes: BC01_RS21065

14. Maltodextrin phosphorylase (maltoheptaose), EC 2.4.1.1
   maltoheptaose + phosphate ⇌ D-Glucose 1-phosphate + Maltohexaose  (cytosol)
   Genes: BC01_RS21065

15. Amylomaltase (maltohexaose), EC 2.4.1.25
   Maltose + Maltohexaose → D-glucose + maltoheptaose  (cytosol)
   Genes: BC01_RS21060

16. Amylomaltase (maltopentaose), EC 2.4.1.25
   Maltose + maltopentaose → D-glucose + Maltohexaose  (cytosol)
   Genes: BC01_RS21060

17. Amylomaltase (maltotetraose), EC 2.4.1.25
   Maltose + Maltotetraose → D-glucose + maltopentaose  (cytosol)
   Genes: BC01_RS21060

18. maltose-6-phosphate hydrolase, EC 3.2.1.122
   H2O + Maltose 6-phosphate → D-Glucose 6-phosphate + D-glucose  (cytosol)
   Genes: BC01_RS23095

19. alpha,alpha-trehalose-phosphate synthase (UDP-forming), EC 2.4.1.15
   D-Glucose 6-phosphate + UDPglucose → H+ + alpha,alpha-Trehalose 6-phosphate + UDP  (cytosol)
   Genes: BC01_RS12040

20. trehalose-6-phosphate hydrolase, EC 3.2.1.93
   H2O + alpha,alpha-Trehalose 6-phosphate → D-Glucose 6-phosphate + D-glucose  (cytosol)
   Genes: BC01_RS26190

21. maltose trehalose isomerase, EC 5.4.99.16
   Trehalose ⇌ Maltose  (cytosol)
   Genes: BC01_RS18255 or WP_000064228.1

22. Amylomaltase (maltotriose), EC 2.4.1.25
   Maltose + maltotriose → D-glucose + Maltotetraose  (cytosol)
   Genes: BC01_RS21060

23. Alpha-Glucosidase, EC 3.2.1.20
   H2O + Maltose → 2 D-glucose  (cytosol)
   Genes: (WP_000695519.1 or WP_000380861.1) or BC01_RS02985

24. maltose O-acetyltransferase, EC 2.3.1.79
   Acetyl-CoA + Maltose ⇌ Acetyl-maltose + CoA  (cytosol)
   Genes: BC01_RS03290 or WP_000102564.1

25. Alpha, Alpha-Trehalase, EC 3.2.1.28
   H2O + Trehalose → 2 D-glucose  (cytosol)
   Genes: BC01_RS21795 or (BC01_RS10570 or WP_000945916.1)

26. UDPglucose Pyrophosphohydrolase, EC 3.6.1.45, 3.6.1.8, 3.6.1.9
   H2O + UDPglucose → D-Glucose 1-phosphate + 2 H+ + UMP  (cytosol)
   Genes: BC01_RS03395